Streptomycin biosynthesis - Winmispira thermophila DSM 6578
KEGG pathway stq00521
Organism: Winmispira thermophila DSM 6578 (Prokaryotes > Bacteria > Spirochaetota > Winmispira)
Derived from the reference map by orthology, which does not show that the pathway is active here.
Class: Metabolism > Biosynthesis of other secondary metabolites

[Reactions]
D-Glucose 1-phosphate <=> D-Glucose 6-phosphate (R08639, EC 5.4.2.2). Catalysed by phosphoglucomutase: Spith_1237.
1D-myo-Inositol 3-phosphate => myo-Inositol. 1D-myo-Inositol 3-phosphate + H2O <=> myo-Inositol + Orthophosphate (R01187, EC 3.1.3.25). Catalysed by myo-inositol-1(or 4)-monophosphatase: Spith_0671.
D-Glucose => D-Glucose 6-phosphate. ATP + D-Glucose <=> ADP + D-Glucose 6-phosphate (R00299, EC 2.7.1.2). Catalysed by glucokinase: Spith_0651.
